# Biosynthesis of cofactors - Pseudomonas nunensis (part 1 of 2)
KEGG pathway pnb01240
Organism: Pseudomonas nunensis (Prokaryotes > Bacteria > other Gammaproteobacteria > Pseudomonas)
Genes are placed on KEGG's reference pathway by orthology. The organism may not use every step.
Only part of this genome's gene assignments is listed here.
Class: Pathway map

Heme biosynthesis, plants and bacteria, glutamate => heme (module M00121, complete in this genome)
(1) L-Glutamate => L-Glutamyl-tRNA(Glu). tRNA(Glu) + L-Glutamate + ATP <=> L-Glutamyl-tRNA(Glu) + Diphosphate + AMP (R05578, EC 6.1.1.17). Catalysed by glutamyl-tRNA synthetase: gltX (NK667_16865).
(2) L-Glutamyl-tRNA(Glu) => (S)-4-Amino-5-oxopentanoate. L-Glutamyl-tRNA(Glu) + NADPH + H+ <=> (S)-4-Amino-5-oxopentanoate + tRNA(Glu) + NADP+ (R04109, EC 1.2.1.70). Catalysed by glutamyl-tRNA reductase: hemA (NK667_00240).
(3) (S)-4-Amino-5-oxopentanoate => 5-Aminolevulinate. 5-Aminolevulinate <=> (S)-4-Amino-5-oxopentanoate (R02272, EC 5.4.3.8). Catalysed by glutamate-1-semialdehyde 2,1-aminomutase: hemL (NK667_31645).
(4) 5-Aminolevulinate => Porphobilinogen. 2 5-Aminolevulinate <=> Porphobilinogen + 2 H2O (R00036, EC 4.2.1.24). Catalysed by porphobilinogen synthase: hemB (NK667_05805), hemB (NK667_28720).
(5) Porphobilinogen => Hydroxymethylbilane. 4 Porphobilinogen + H2O <=> Hydroxymethylbilane + 4 Ammonia (R00084, EC 2.5.1.61). Catalysed by hydroxymethylbilane synthase: hemC (NK667_28610).
(6) Hydroxymethylbilane => Uroporphyrinogen III. Hydroxymethylbilane <=> Uroporphyrinogen III + H2O (R03165, EC 4.2.1.75). Catalysed by uroporphyrinogen-III synthase: NK667_28615.
(7) Uroporphyrinogen III => Coproporphyrinogen III. Uroporphyrinogen III <=> Coproporphyrinogen III + 4 CO2 (R03197, EC 4.1.1.37). Catalysed by uroporphyrinogen decarboxylase: hemE (NK667_25100).
(8) Coproporphyrinogen III => Protoporphyrinogen IX. Coproporphyrinogen III + Oxygen <=> Protoporphyrinogen IX + 2 CO2 + 2 H2O (R03220, EC 1.3.3.3). Catalysed by coproporphyrinogen III oxidase: hemF (NK667_27120). Alternatively: Coproporphyrinogen III + 2 S-Adenosyl-L-methionine <=> Protoporphyrinogen IX + 2 CO2 + 2 L-Methionine + 2 5'-Deoxyadenosine (R06895, EC 1.3.98.3). Catalysed by oxygen-independent coproporphyrinogen III oxidase: hemN (NK667_17720).
(9) Protoporphyrinogen IX => Protoporphyrin. Protoporphyrinogen IX + 3 Acceptor <=> Protoporphyrin + 3 Reduced acceptor (R12605, EC 1.3.99.-). Catalysed by protoporphyrinogen IX oxidase: hemJ (NK667_30580).
(10) Protoporphyrin => Heme. Protoporphyrin + Fe2+ <=> Heme + 2 H+ (R00310, EC 4.98.1.1). Catalysed by protoporphyrin/coproporphyrin ferrochelatase: hemH (NK667_00335).

Pimeloyl-ACP biosynthesis, BioC-BioH pathway, malonyl-ACP => pimeloyl-ACP (module M00572, complete in this genome)
(1) Malonyl-[acyl-carrier protein] => Malonyl-[acp] methyl ester. S-Adenosyl-L-methionine + Malonyl-[acyl-carrier protein] <=> S-Adenosyl-L-homocysteine + Malonyl-[acp] methyl ester (R09543, EC 2.1.1.197). Catalysed by malonyl-CoA O-methyltransferase: bioC (NK667_30220).
(2) Malonyl-[acp] methyl ester => 3-Ketoglutaryl-[acp] methyl ester. Malonyl-[acp] methyl ester + Malonyl-[acyl-carrier protein] <=> 3-Ketoglutaryl-[acp] methyl ester + CO2 + Acyl-carrier protein (R10115, EC 2.3.1.41). Catalysed by 3-oxoacyl-[acyl-carrier-protein] synthase I: fabB (NK667_03265), NK667_25040.
(3) 3-Ketoglutaryl-[acp] methyl ester => 3-Hydroxyglutaryl-[acp] methyl ester. 3-Ketoglutaryl-[acp] methyl ester + NADPH + H+ <=> 3-Hydroxyglutaryl-[acp] methyl ester + NADP+ (R10116, EC 1.1.1.100). Catalysed by 3-oxoacyl-[acyl-carrier protein] reductase: NK667_01730.
(4) 3-Hydroxyglutaryl-[acp] methyl ester => Enoylglutaryl-[acp] methyl ester. 3-Hydroxyglutaryl-[acp] methyl ester <=> Enoylglutaryl-[acp] methyl ester + H2O (R10117, EC 4.2.1.59). Catalysed by 3-hydroxyacyl-[acyl-carrier-protein] dehydratase: fabZ (NK667_21575).
(5) Enoylglutaryl-[acp] methyl ester => Glutaryl-[acp] methyl ester. Enoylglutaryl-[acp] methyl ester + NADPH + H+ <=> Glutaryl-[acp] methyl ester + NADP+ (R10118, EC 1.3.1.10). Catalysed by enoyl-[acyl-carrier protein] reductase I: fabI (NK667_13685).
(6) Glutaryl-[acp] methyl ester => 3-Ketopimeloyl-[acp] methyl ester. Glutaryl-[acp] methyl ester + Malonyl-[acyl-carrier protein] <=> 3-Ketopimeloyl-[acp] methyl ester + CO2 + Acyl-carrier protein (R10119, EC 2.3.1.41). Catalysed by 3-oxoacyl-[acyl-carrier-protein] synthase I: fabB, NK667_25040.
(7) 3-Ketopimeloyl-[acp] methyl ester => 3-Hydroxypimeloyl-[acp] methyl ester. 3-Ketopimeloyl-[acp] methyl ester + NADPH + H+ <=> 3-Hydroxypimeloyl-[acp] methyl ester + NADP+ (R10120, EC 1.1.1.100). Catalysed by 3-oxoacyl-[acyl-carrier protein] reductase: NK667_01730.
(8) 3-Hydroxypimeloyl-[acp] methyl ester => Enoylpimeloyl-[acp] methyl ester. 3-Hydroxypimeloyl-[acp] methyl ester <=> Enoylpimeloyl-[acp] methyl ester + H2O (R10121, EC 4.2.1.59). Catalysed by 3-hydroxyacyl-[acyl-carrier-protein] dehydratase: fabZ.
(9) Enoylpimeloyl-[acp] methyl ester => Pimeloyl-[acyl-carrier protein] methyl ester. Enoylpimeloyl-[acp] methyl ester + NADPH + H+ <=> Pimeloyl-[acyl-carrier protein] methyl ester + NADP+ (R10122, EC 1.3.1.10). Catalysed by enoyl-[acyl-carrier protein] reductase I: fabI.
(10) Pimeloyl-[acyl-carrier protein] methyl ester => Pimeloyl-[acyl-carrier protein]. Pimeloyl-[acyl-carrier protein] methyl ester + H2O <=> Pimeloyl-[acyl-carrier protein] + Methanol (R09725, EC 3.1.1.85). Catalysed by pimeloyl-[acyl-carrier protein] methyl ester esterase: NK667_30215.

Riboflavin biosynthesis, plants and bacteria, GTP => riboflavin/FMN/FAD (module M00125, complete in this genome)
(1) GTP => 2,5-Diamino-6-(5-phospho-D-ribosylamino)pyrimidin-4(3H)-one. GTP + 4 H2O <=> Formate + 2,5-Diamino-6-(5-phospho-D-ribosylamino)pyrimidin-4(3H)-one + 2 Orthophosphate (R00425, EC 3.5.4.25). Catalysed by GTP cyclohydrolase II: ribA (NK667_31150); 3,4-dihydroxy 2-butanone 4-phosphate synthase / GTP cyclohydrolase II: ribBA (NK667_15965), ribBA (NK667_31120).
(2) 2,5-Diamino-6-(5-phospho-D-ribosylamino)pyrimidin-4(3H)-one => 5-Amino-6-(5'-phosphoribosylamino)uracil. 2,5-Diamino-6-(5-phospho-D-ribosylamino)pyrimidin-4(3H)-one + H2O <=> 5-Amino-6-(5'-phosphoribosylamino)uracil + Ammonia (R03459, EC 3.5.4.26). Catalysed by diaminohydroxyphosphoribosylaminopyrimidine deaminase / 5-amino-6-(5-phosphoribosylamino)uracil reductase: ribD (NK667_31110).
(3) 5-Amino-6-(5'-phosphoribosylamino)uracil => 5-Amino-6-(5'-phospho-D-ribitylamino)uracil. 5-Amino-6-(5'-phospho-D-ribitylamino)uracil + NADP+ <=> 5-Amino-6-(5'-phosphoribosylamino)uracil + NADPH + H+ (R03458, EC 1.1.1.193). Catalysed by diaminohydroxyphosphoribosylaminopyrimidine deaminase / 5-amino-6-(5-phosphoribosylamino)uracil reductase: ribD.
(4) 5-Amino-6-(5'-phospho-D-ribitylamino)uracil => 5-Amino-6-(1-D-ribitylamino)uracil. 5-Amino-6-(5'-phospho-D-ribitylamino)uracil + H2O <=> 5-Amino-6-(1-D-ribitylamino)uracil + Orthophosphate (R07280, EC 3.1.3.104). Catalysed by FMN hydrolase / 5-amino-6-(5-phospho-D-ribitylamino)uracil phosphatase: NK667_28535.
(5) New starting compound: D-Ribulose 5-phosphate => L-3,4-Dihydroxybutan-2-one 4-phosphate. D-Ribulose 5-phosphate <=> L-3,4-Dihydroxybutan-2-one 4-phosphate + Formate (R07281, EC 4.1.99.12). Catalysed by 3,4-dihydroxy 2-butanone 4-phosphate synthase / GTP cyclohydrolase II: ribBA.
(6) 5-Amino-6-(1-D-ribitylamino)uracil + L-3,4-Dihydroxybutan-2-one 4-phosphate => 6,7-Dimethyl-8-(D-ribityl)lumazine. 5-Amino-6-(1-D-ribitylamino)uracil + L-3,4-Dihydroxybutan-2-one 4-phosphate <=> 6,7-Dimethyl-8-(D-ribityl)lumazine + 2 H2O + Orthophosphate (R04457, EC 2.5.1.78). Catalysed by 6,7-dimethyl-8-ribityllumazine synthase: NK667_02920, ribE (NK667_31125).
(7) 6,7-Dimethyl-8-(D-ribityl)lumazine => Riboflavin. 2 6,7-Dimethyl-8-(D-ribityl)lumazine <=> Riboflavin + 5-Amino-6-(1-D-ribitylamino)uracil (R00066, EC 2.5.1.9). Catalysed by riboflavin synthase: NK667_31115.
(8) Riboflavin => FMN. ATP + Riboflavin <=> ADP + FMN (R00549, EC 2.7.1.26). Catalysed by riboflavin kinase / FMN adenylyltransferase: ribF (NK667_32145).
(9) FMN => FAD. ATP + FMN <=> Diphosphate + FAD (R00161, EC 2.7.7.2). Catalysed by riboflavin kinase / FMN adenylyltransferase: ribF.

Cobalamin biosynthesis, cobyrinate a,c-diamide => cobalamin (module M00122, complete in this genome)
(1) Cob(II)yrinate a,c diamide => Adenosyl cobyrinate a,c diamide. 2 ATP + 2 Cob(II)yrinate a,c diamide + [Reduced NADPH---hemoprotein reductase] <=> 2 Triphosphate + 2 Adenosyl cobyrinate a,c diamide + [Oxidized NADPH---hemoprotein reductase] (R12184, EC 2.5.1.17). Catalysed by cob(I)alamin adenosyltransferase: cobO (NK667_18725).
(2) Adenosyl cobyrinate a,c diamide => Adenosyl cobyrinate hexaamide. Reaction R05225.
(3) Adenosyl cobyrinate hexaamide => Adenosyl cobinamide. ATP + Adenosyl cobyrinate hexaamide + (R)-1-Aminopropan-2-ol <=> ADP + Orthophosphate + Adenosyl cobinamide (R07302, EC 6.3.1.10). Catalysed by cobalamin biosynthesis protein CobC: cobD (NK667_18705); adenosylcobinamide-phosphate synthase: cbiB (NK667_18710).
(4) Adenosyl cobinamide => Adenosyl cobinamide phosphate. Adenosyl cobinamide + ATP <=> Adenosyl cobinamide phosphate + ADP (R05221, EC 2.7.1.156). Catalysed by adenosylcobinamide kinase / adenosylcobinamide-phosphate guanylyltransferase: cobU (NK667_18695). Alternatively: Adenosyl cobinamide + GTP <=> Adenosyl cobinamide phosphate + GDP (R06558, EC 2.7.1.156). Catalysed by adenosylcobinamide kinase / adenosylcobinamide-phosphate guanylyltransferase: cobU.
Alternative to steps 3-4: Adenosyl cobyrinate hexaamide => Adenosyl cobinamide phosphate. Adenosyl cobyrinate hexaamide + D-1-Aminopropan-2-ol O-phosphate + ATP <=> Adenosyl cobinamide phosphate + ADP + Orthophosphate (R06529, EC 6.3.1.10). Catalysed by cobalamin biosynthesis protein CobC: cobD; adenosylcobinamide-phosphate synthase: cbiB.
(5) Adenosyl cobinamide phosphate => Adenosine-GDP-cobinamide. Adenosyl cobinamide phosphate + GTP <=> Adenosine-GDP-cobinamide + Diphosphate (R05222, EC 2.7.7.62). Catalysed by adenosylcobinamide kinase / adenosylcobinamide-phosphate guanylyltransferase: cobU.
(6) New starting compound: Dimethylbenzimidazole => N1-(5-Phospho-alpha-D-ribosyl)-5,6-dimethylbenzimidazole. Nicotinate D-ribonucleotide + Dimethylbenzimidazole <=> Nicotinate + N1-(5-Phospho-alpha-D-ribosyl)-5,6-dimethylbenzimidazole + H+ (R04148, EC 2.4.2.21). Catalysed by nicotinate-nucleotide--dimethylbenzimidazole phosphoribosyltransferase: cobT (NK667_18690).
(7) N1-(5-Phospho-alpha-D-ribosyl)-5,6-dimethylbenzimidazole => alpha-Ribazole. N1-(5-Phospho-alpha-D-ribosyl)-5,6-dimethylbenzimidazole + H2O <=> alpha-Ribazole + Orthophosphate (R04594, EC 3.1.3.73). Catalysed by alpha-ribazole phosphatase: NK667_18685.
(8) Adenosine-GDP-cobinamide + alpha-Ribazole => Cobamide coenzyme. Cobamide coenzyme + GMP <=> Adenosine-GDP-cobinamide + alpha-Ribazole (R05223, EC 2.7.8.26). Catalysed by adenosylcobinamide-GDP ribazoletransferase: NK667_18680.

Siroheme biosynthesis, glutamyl-tRNA => siroheme (module M00846, complete in this genome)
(1) L-Glutamyl-tRNA(Glu) => (S)-4-Amino-5-oxopentanoate. Reaction R04109 (hemA), as in step 2 of module M00121.
(2) (S)-4-Amino-5-oxopentanoate => 5-Aminolevulinate. Reaction R02272 (hemL), as in step 3 of module M00121.
(3) 5-Aminolevulinate => Porphobilinogen. Reaction R00036 (hemB), as in step 4 of module M00121.
(4) Porphobilinogen => Hydroxymethylbilane. Reaction R00084 (hemC), as in step 5 of module M00121.
(5) Hydroxymethylbilane => Uroporphyrinogen III. Reaction R03165 (NK667_28615), as in step 6 of module M00121.
(6) Uroporphyrinogen III => Precorrin 2. 2 S-Adenosyl-L-methionine + Uroporphyrinogen III <=> 2 S-Adenosyl-L-homocysteine + Precorrin 2 (R03194, EC 2.1.1.107). Catalysed by uroporphyrin-III C-methyltransferase / precorrin-2 dehydrogenase / sirohydrochlorin ferrochelatase: cysG (NK667_06740); uroporphyrin-III C-methyltransferase: cobA (NK667_17960).
(7) Precorrin 2 => Sirohydrochlorin. Precorrin 2 + NAD+ <=> Sirohydrochlorin + NADH + H+ (R03947, EC 1.3.1.76). Catalysed by uroporphyrin-III C-methyltransferase / precorrin-2 dehydrogenase / sirohydrochlorin ferrochelatase: cysG.
(8) Sirohydrochlorin => Siroheme. Siroheme + 2 H+ <=> Fe2+ + Sirohydrochlorin (R02864, EC 4.99.1.4). Catalysed by uroporphyrin-III C-methyltransferase / precorrin-2 dehydrogenase / sirohydrochlorin ferrochelatase: cysG.

Tetrahydrofolate biosynthesis, GTP => THF (module M00126, complete in this genome)
(1) GTP => Formamidopyrimidine nucleoside triphosphate. GTP + H2O <=> Formamidopyrimidine nucleoside triphosphate (R00428, EC 3.5.4.16). Catalysed by GTP cyclohydrolase IA: folE (NK667_18320), folE (NK667_22685); GTP cyclohydrolase IB: folE2 (NK667_27715).
(2) Formamidopyrimidine nucleoside triphosphate => 2,5-Diaminopyrimidine nucleoside triphosphate. Formamidopyrimidine nucleoside triphosphate + H2O <=> 2,5-Diaminopyrimidine nucleoside triphosphate + Formate (R05046, EC 3.5.4.16). Catalysed by GTP cyclohydrolase IA: folE; GTP cyclohydrolase IB: folE2.
(3) 2,5-Diaminopyrimidine nucleoside triphosphate <=> 2,5-Diamino-6-(5'-triphosphoryl-3',4'-trihydroxy-2'-oxopentyl)-amino-4-oxopyrimidine (R05048, EC 3.5.4.16). Catalysed by GTP cyclohydrolase IA: folE; GTP cyclohydrolase IB: folE2.
(4) 2,5-Diamino-6-(5'-triphosphoryl-3',4'-trihydroxy-2'-oxopentyl)-amino-4-oxopyrimidine => 7,8-Dihydroneopterin 3'-triphosphate. 7,8-Dihydroneopterin 3'-triphosphate + H2O <=> 2,5-Diamino-6-(5'-triphosphoryl-3',4'-trihydroxy-2'-oxopentyl)-amino-4-oxopyrimidine (R04639, EC 3.5.4.16). Catalysed by GTP cyclohydrolase IA: folE; GTP cyclohydrolase IB: folE2.
(5) 7,8-Dihydroneopterin 3'-triphosphate => Dihydroneopterin phosphate. Reaction R04638.
(6) Dihydroneopterin phosphate => 7,8-Dihydroneopterin. Reaction R04621.
Alternative to steps 5-6: 7,8-Dihydroneopterin 3'-triphosphate => 7,8-Dihydroneopterin. 7,8-Dihydroneopterin 3'-triphosphate + 3 H2O <=> 7,8-Dihydroneopterin + 3 Orthophosphate (R04620, EC 3.1.3.1). Catalysed by alkaline phosphatase D: NK667_23140, NK667_24835.
(7) 7,8-Dihydroneopterin => 6-(Hydroxymethyl)-7,8-dihydropterin. 7,8-Dihydroneopterin <=> Glycolaldehyde + 6-(Hydroxymethyl)-7,8-dihydropterin (R03504, EC 4.1.2.25). Catalysed by 7,8-dihydroneopterin aldolase/epimerase/oxygenase: folB (NK667_30380).
(8) 6-(Hydroxymethyl)-7,8-dihydropterin => 6-Hydroxymethyl-7,8-dihydropterin diphosphate. ATP + 6-(Hydroxymethyl)-7,8-dihydropterin <=> AMP + 6-Hydroxymethyl-7,8-dihydropterin diphosphate (R03503, EC 2.7.6.3). Catalysed by 2-amino-4-hydroxy-6-hydroxymethyldihydropteridine diphosphokinase: folK (NK667_30385), folK (NK667_32390).
(9) From the product of step 7: 6-(Hydroxymethyl)-7,8-dihydropterin => Dihydropteroate. 6-(Hydroxymethyl)-7,8-dihydropterin + 4-Aminobenzoate <=> Dihydropteroate + H2O (R03066, EC 2.5.1.15). Catalysed by dihydropteroate synthase: folP (NK667_23275).
(10) From the product of step 8: 6-Hydroxymethyl-7,8-dihydropterin diphosphate => Dihydropteroate. 6-Hydroxymethyl-7,8-dihydropterin diphosphate + 4-Aminobenzoate <=> Diphosphate + Dihydropteroate (R03067, EC 2.5.1.15). Catalysed by dihydropteroate synthase: folP.
(11) Dihydropteroate => Dihydrofolate. ATP + Dihydropteroate + L-Glutamate <=> ADP + Orthophosphate + Dihydrofolate (R02237, EC 6.3.2.12, 6.3.2.17). Catalysed by dihydrofolate synthase / folylpolyglutamate synthase: folC (NK667_16730).
(12) Dihydrofolate <=> Tetrahydrofolate. Tetrahydrofolate + NAD+ <=> Dihydrofolate + NADH + H+ (R00936, EC 1.5.1.3). Catalysed by dihydrofolate reductase: NK667_29280. Alternatively: Tetrahydrofolate + NADP+ <=> Dihydrofolate + NADPH + H+ (R00939, EC 1.5.1.3). Catalysed by dihydrofolate reductase: NK667_29280.

Ubiquinone biosynthesis, prokaryotes, chorismate (+ polyprenyl-PP) => ubiquinol (module M00117, complete in this genome)
(1) Chorismate <=> 4-Hydroxybenzoate. Reaction R01302.
(2) 4-Hydroxybenzoate + all-trans-Polyprenyl diphosphate => 4-Hydroxy-3-polyprenylbenzoate. all-trans-Polyprenyl diphosphate + 4-Hydroxybenzoate <=> 4-Hydroxy-3-polyprenylbenzoate + Diphosphate (R05000, EC 2.5.1.39). Catalysed by 4-hydroxybenzoate polyprenyltransferase: ubiA (NK667_28005).
(3) 4-Hydroxy-3-polyprenylbenzoate => 2-Polyprenylphenol. 2-Polyprenylphenol + CO2 <=> 4-Hydroxy-3-polyprenylbenzoate (R04985, EC 4.1.1.98). Catalysed by 4-hydroxy-3-polyprenylbenzoate decarboxylase: ubiD (NK667_28775); flavin prenyltransferase: ubiX (NK667_31455).
(4) 2-Polyprenylphenol => 2-Polyprenyl-6-hydroxyphenol. Reaction R08768.
(5) 2-Polyprenyl-6-hydroxyphenol => 2-Polyprenyl-6-methoxyphenol. 2-Polyprenyl-6-hydroxyphenol + S-Adenosyl-L-methionine <=> 2-Polyprenyl-6-methoxyphenol + S-Adenosyl-L-homocysteine (R08769, EC 2.1.1.222). Catalysed by 2-polyprenyl-6-hydroxyphenyl methylase / 3-demethylubiquinone-9 3-methyltransferase: ubiG (NK667_03935).
(6) 2-Polyprenyl-6-methoxyphenol => 2-Methoxy-6-all-trans-polyprenyl-1,4-benzoquinol. 2-Polyprenyl-6-methoxyphenol + Oxygen <=> 2-Methoxy-6-all-trans-polyprenyl-1,4-benzoquinol + H2O (R12658, EC 1.14.13.-). Catalysed by 2-octaprenyl-6-methoxyphenol hydroxylase: ubiH (NK667_28845).
(7) 2-Methoxy-6-all-trans-polyprenyl-1,4-benzoquinol => 5-Methoxy-2-methyl-3-(all-trans-polyprenyl)benzene-1,4-diol. S-Adenosyl-L-methionine + 2-Methoxy-6-all-trans-polyprenyl-1,4-benzoquinol <=> S-Adenosyl-L-homocysteine + 5-Methoxy-2-methyl-3-(all-trans-polyprenyl)benzene-1,4-diol (R09737, EC 2.1.1.201). Catalysed by demethylmenaquinone methyltransferase / 2-methoxy-6-polyprenyl-1,4-benzoquinol methylase: ubiE (NK667_25245).
(8) 5-Methoxy-2-methyl-3-(all-trans-polyprenyl)benzene-1,4-diol => 3-Demethylubiquinol. 5-Methoxy-2-methyl-3-(all-trans-polyprenyl)benzene-1,4-diol + Reduced acceptor + Oxygen <=> 3-Demethylubiquinol + Acceptor + H2O (R12067, EC 1.14.99.60). Catalysed by 3-demethoxyubiquinol 3-hydroxylase: coq7 (NK667_30555).
(9) 3-Demethylubiquinol => Ubiquinol. S-Adenosyl-L-methionine + 3-Demethylubiquinol <=> S-Adenosyl-L-homocysteine + Ubiquinol (R12657, EC 2.1.1.64). Catalysed by 2-polyprenyl-6-hydroxyphenyl methylase / 3-demethylubiquinone-9 3-methyltransferase: ubiG.

Pyrimidine ribonucleotide biosynthesis, UMP => UDP/UTP,CDP/CTP (module M00052, complete in this genome)
(1) UMP <=> UDP. ATP + UMP <=> ADP + UDP (R00158, EC 2.7.4.22). Catalysed by uridylate kinase: pyrH (NK667_21620).
(2) UDP <=> UTP. ATP + UDP <=> ADP + UTP (R00156, EC 2.7.4.6). Catalysed by nucleoside-diphosphate kinase: ndk (NK667_01145).
(3) UTP => CTP. ATP + UTP + Ammonia <=> ADP + Orthophosphate + CTP (R00571, EC 6.3.4.2). Catalysed by CTP synthase: NK667_21540. Alternatively: ATP + UTP + L-Glutamine + H2O <=> ADP + Orthophosphate + CTP + L-Glutamate (R00573, EC 6.3.4.2). Catalysed by CTP synthase: NK667_21540.
(4) CTP <=> CDP. ATP + CDP <=> ADP + CTP (R00570, EC 2.7.4.6). Catalysed by nucleoside-diphosphate kinase: ndk.

Pyridoxal phosphate biosynthesis, erythrose-4P => pyridoxal-P (module M00124, complete in this genome)
(1) D-Erythrose 4-phosphate <=> 4-Phospho-D-erythronate. D-Erythrose 4-phosphate + NAD+ + H2O <=> 4-Phospho-D-erythronate + NADH + H+ (R01825, EC 1.2.1.72). Catalysed by D-erythrose 4-phosphate dehydrogenase: epd (NK667_29780).
(2) 4-Phospho-D-erythronate <=> 2-Oxo-3-hydroxy-4-phosphobutanoate. 4-Phospho-D-erythronate + NAD+ <=> 2-Oxo-3-hydroxy-4-phosphobutanoate + NADH + H+ (R04210, EC 1.1.1.290). Catalysed by erythronate-4-phosphate dehydrogenase: pdxB (NK667_17605).
(3) 2-Oxo-3-hydroxy-4-phosphobutanoate <=> O-Phospho-4-hydroxy-L-threonine. O-Phospho-4-hydroxy-L-threonine + 2-Oxoglutarate <=> 2-Oxo-3-hydroxy-4-phosphobutanoate + L-Glutamate (R05085, EC 2.6.1.52). Catalysed by phosphoserine aminotransferase: serC (NK667_03955).
(4) O-Phospho-4-hydroxy-L-threonine => 2-Amino-3-oxo-4-phosphonooxybutyrate. Reaction R05681.
(5) 2-Amino-3-oxo-4-phosphonooxybutyrate => 3-Amino-2-oxopropyl phosphate. Reaction R07406.
(6) 3-Amino-2-oxopropyl phosphate => Pyridoxine phosphate. 3-Amino-2-oxopropyl phosphate + 1-Deoxy-D-xylulose 5-phosphate <=> Pyridoxine phosphate + Orthophosphate + 2 H2O (R05838, EC 2.6.99.2). Catalysed by pyridoxine 5-phosphate synthase: pdxJ (NK667_22140).
(7) Pyridoxine phosphate => Pyridoxal phosphate. Pyridoxine phosphate + Oxygen <=> Hydrogen peroxide + Pyridoxal phosphate (R00278, EC 1.4.3.5). Catalysed by pyridoxamine 5'-phosphate oxidase: pdxH (NK667_20965).

Molybdenum cofactor biosynthesis, GTP => molybdenum cofactor (module M00880, complete in this genome)
(1) GTP => (8S)-3',8-Cyclo-7,8-dihydroguanosine 5'-triphosphate. GTP + S-Adenosyl-L-methionine + Reduced acceptor <=> (8S)-3',8-Cyclo-7,8-dihydroguanosine 5'-triphosphate + 5'-Deoxyadenosine + L-Methionine + Acceptor (R09394, EC 4.1.99.22). Catalysed by GTP 3',8-cyclase: NK667_03615.
(2) (8S)-3',8-Cyclo-7,8-dihydroguanosine 5'-triphosphate => Precursor Z. (8S)-3',8-Cyclo-7,8-dihydroguanosine 5'-triphosphate + H2O <=> Precursor Z + Diphosphate (R11372, EC 4.6.1.17). Catalysed by cyclic pyranopterin monophosphate synthase: moaC (NK667_22315).
